One subsystem of Curtobacterium sp. Leaf154 (dtriadis/ModelSEEDpy), a genome-scale metabolic model of Curtobacterium sp. Leaf154: 11 reactions and 8 genes.
The model file names no subsystems; reactions are grouped by the subsystem or pathway that their identifiers have in BiGG, VMH, KEGG or MetaCyc, so a group may be only a fragment of its pathway.

- 2-Oxoglutarate + N-Succinyl-L-2,6-diaminopimelate <-> L-Glutamate + N-Succinyl-L-2-amino-6-oxopimelate in the cytosol. N-Succinyl-L-2,6-diaminoheptanedioate:2-oxoglutarate amino-transferase (EC 2.6.1.17), encoded by ASF75_RS15910.
- ATP + Ala-Ala + UDP-N-acetylmuramoyl-L-alanyl-D-gamma-glutamyl-meso-2-6-diaminopimelate -> ADP + Phosphate + H+ + UDP-N-acetylmuramoyl-L-alanyl-D-glutamyl-6-carboxy-L-lysyl-D-alanyl- D-alanine in the cytosol. UDP-N-acetylmuramoyl-L-alanyl-D-glutamyl-meso-2,6-diaminoheptanedioate:D-alanyl-D-alanine ligase(ADP-forming) (EC 6.3.2.10, 6.3.2.15), encoded by ASF75_RS00590.
- H2O + N-Succinyl-L-2,6-diaminopimelate <-> Succinate + LL-2,6-Diaminopimelate in the cytosol. N-Succinyl-LL-2,6-diaminoheptanedioate amidohydrolase (EC 3.5.1.18), encoded by ASF75_RS15925.
- LL-2,6-Diaminopimelate <-> meso-2,6-Diaminopimelate in the cytosol. LL-2,6-Diaminoheptanedioate 2-epimerase (EC 5.1.1.7), encoded by ASF75_RS10670.
- H+ + meso-2,6-Diaminopimelate -> CO2 + L-Lysine in the cytosol. meso-2,6-diaminoheptanedioate carboxy-lyase (L-lysine-forming) (EC 4.1.1.20), encoded by ASF75_RS03760.
- Pyruvate + L-Aspartate4-semialdehyde -> H2O + H+ + (2S,4S)-4-Hydroxy-2,3,4,5-tetrahydrodipicolinate in the cytosol. L-aspartate-4-semialdehyde hydro-lyase [adding pyruvate and cyclizing; (2S,4S)-4-hydroxy-2,3,4,5-tetrahydrodipicolinate-forming] (EC 4.3.3.7), encoded by ASF75_RS10725.
- H2O + NADP + tetrahydrodipicolinate <-> NADPH + H+ + (2S,4S)-4-Hydroxy-2,3,4,5-tetrahydrodipicolinate in the cytosol. 2,3,4,5-tetrahydrodipicolinate:NADP+ 4-oxidoreductase, encoded by ASF75_RS10750.
- H2O + NAD + tetrahydrodipicolinate <-> NADH + H+ + (2S,4S)-4-Hydroxy-2,3,4,5-tetrahydrodipicolinate in the cytosol. 2,3,4,5-tetrahydrodipicolinate:NAD+ 4-oxidoreductase (EC 1.17.1.8), encoded by ASF75_RS10750.
- L-2-Amino-6-oxopimelate -> H2O + H+ + tetrahydrodipicolinate in the cytosol. rxn03012 (EC 3.5.99.-), no gene assigned.
- H2O + Succinyl-CoA + tetrahydrodipicolinate -> CoA + N-Succinyl-L-2-amino-6-oxopimelate in the cytosol. Succinyl-CoA:2,3,4,5-tetrahydropyridine-2,6-dicarboxylate N-succinyltransferase (EC 2.3.1.117), encoded by ASF75_RS15920.
- NADP + tetrahydrodipicolinate <-> NADPH + H+ + Dihydrodipicolinate in the cytosol. 2,3,4,5-Tetrahydrodipicolinate:NADP+ oxidoreductase (EC 1.3.1.26), encoded by ASF75_RS10750.

Subsystem: Lysine biosynthesis